One subsystem of GCA_000011065.1 (dienerlab/2026_strain_course), a genome-scale metabolic model of an organism or community that the file does not name: 13 reactions and 8 genes.

- H2O + O2 + Pyridoxamine phosphate -> H2O2 + NH3 + Pyridoxal phosphate in the cytosol. Pyridoxamine-5'-phosphate:oxygen oxidoreductase (deaminating) (EC 1.4.3.5), encoded by AE015928_1_1614.
- NAD + Pyridoxine phosphate <-> H+ + NADH + Pyridoxal phosphate in the cytosol. pyridoxine 5'-phosphate oxidase (anaerboic (EC 1.4.3.5), encoded by AE015928_1_1614.
- H2O + O2 + PM -> H2O2 + NH3 + Pyridoxal in the cytosol. Pyridoxamine:oxygen oxidoreductase (deaminating) (EC 1.4.3.5), encoded by AE015928_1_1614.
- O2 + Pyridoxol -> H2O2 + Pyridoxal in the cytosol. Pyridoxine:oxygen oxidoreductase (deaminating) (EC 1.4.3.5), encoded by AE015928_1_1614.
- H2O + NAD + D-Erythrose4-phosphate <-> 2 H+ + NADH + 4-Phosphoerythronate in the cytosol. D-erythrose 4-phosphate:NAD+ oxidoreductase (EC 1.2.1.72), encoded by AE015928_1_4375.
- NAD + 4-Phosphoerythronate <-> H+ + NADH + 2-Oxo-3-hydroxy-4-phosphobutanoate in the cytosol. 4-phospho-D-erythronate:NAD+ 2-oxidoreductase (EC 1.1.1.290), encoded by AE015928_1_3446.
- 2-Oxoglutarate + 4-(Phosphonooxy)-threonine <-> L-Glutamate + 2-Oxo-3-hydroxy-4-phosphobutanoate in the cytosol. O-Phospho-4-hydroxy-L-threonine:2-oxoglutarate aminotransferase (EC 2.6.1.52), encoded by AE015928_1_1182.
- 2-Oxoglutarate + phosphoserine <-> L-Glutamate + 3-Phosphonooxypyruvate in the cytosol. 3-Phosphoserine:2-oxoglutarate aminotransferase (EC 2.6.1.52), encoded by AE015928_1_1182.
- Pyruvate + H+ + Glyceraldehyde3-phosphate -> CO2 + 1-deoxy-D-xylulose5-phosphate in the cytosol. 1-Deoxy-D-xylulose-5-phosphate pyruvate-lyase (carboxylating) (EC 2.2.1.7), encoded by AE015928_1_1440 or AE015928_1_4204.
- 1-deoxy-D-xylulose5-phosphate + 3-Amino-2-oxopropyl phosphate -> H+ + 2 H2O + Phosphate + Pyridoxine phosphate in the cytosol. pyridoxine 5'-phosphate synthase (EC 2.6.99.2), encoded by AE015928_1_4021.
- O2 + Pyridoxine phosphate -> H2O2 + Pyridoxal phosphate in the cytosol. Pyridoxine 5-phosphate:oxygen oxidoreductase (deaminating) (EC 1.4.3.5), encoded by AE015928_1_1614.
- NAD + 4-(Phosphonooxy)-threonine <-> H+ + NADH + 2-Amino-3-oxo-4-phosphonooxybutyrate in the cytosol. NAD-dependent threonine 4-phosphate dehydrogenase (EC 1.1.1.262), encoded by AE015928_1_4487.
- NAD + 4-(Phosphonooxy)-threonine -> CO2 + NADH + 3-Amino-2-oxopropyl phosphate in the cytosol. 4-(phosphonooxy)threonine:NAD oxidoreductase (EC 1.1.1.262), encoded by AE015928_1_4487.

Genes: AE015928_1_1614, AE015928_1_4375, AE015928_1_1182, AE015928_1_3446, AE015928_1_1440, AE015928_1_4204, AE015928_1_4487, AE015928_1_4021

Subsystem: pyridoxal 5'-phosphate biosynthesis I